Glyoxylate Metabolism in an organism or community that the file does not name
Subsystem of bin_19 (hariszaf/microbetag), a genome-scale metabolic model of an organism or community that the file does not name. It holds 3 reactions and 2 genes.
The model file names no subsystems; reactions are grouped by the subsystem or pathway that their identifiers have in BiGG, VMH, KEGG or MetaCyc, so a group may be only a fragment of its pathway.

1. Dehydroglycine Hydratase
   Dehydroglycine + H2O + H+ -> Glyoxylate + Ammonium  (cytosol)
   Genes: none (spontaneous)

2. Glycolate dehydrogenase (NAD), EC 1.1.1.26, 1.1.1.29, 1.1.1.79
   Glyoxylate + H+ + NADH -> Glycolate + NAD+  (cytosol)
   Genes: bin_19_peg_3201
   Rhea 18229, 18230; KEGG R00717; MetaNetX MNXR100331

3. Glycerate kinase, EC 2.7.1.31
   ATP + (R)-Glycerate -> 3-Phospho-D-glycerate + ADP + H+  (cytosol)
   Genes: bin_19_peg_587
   Rhea 23516, 23517; KEGG R01514; MetaNetX MNXR100328